Cardiolipin Biosynthesis CL(18:4(6Z,9Z,12Z,15Z)/16:1(9Z)/18:0/16:1(9Z)) (SMP0659817)

Organism: Rattus norvegicus
Category: Metabolite Pathway / Metabolic
Propagated by homology from SMP0219283

Description
Cardiolipin (CL) is an important component of the inner mitochondrial membrane where it constitutes about 20% of the total lipid composition. It is essential for the optimal function of numerous enzymes that are involved in mitochondrial energy metabolism (Wikipedia). Cardiolipin biosynthesis occurs mainly in the mitochondria, but there also exists an alternative synthesis route for CDP-diacylglycerol that takes place in the endoplasmic reticulum. This second route may supplement this pathway. All membrane-localized enzymes are coloured dark green in the image. First, dihydroxyacetone phosphate (or glycerone phosphate) from glycolysis is used by the cytosolic enzyme glycerol-3-phosphate dehydrogenase [NAD(+)] to synthesize sn-glycerol 3-phosphate. Second, the mitochondrial outer membrane enzyme glycerol-3-phosphate acyltransferase esterifies an acyl-group to the sn-1 position of sn-glycerol 3-phosphate to form 1-acyl-sn-glycerol 3-phosphate (lysophosphatidic acid or LPA). Third, the enzyme 1-acyl-sn-glycerol-3-phosphate acyltransferase converts LPA into phosphatidic acid (PA or 1,2-diacyl-sn-glycerol 3-phosphate) by esterifying an acyl-group to the sn-2 position of the glycerol backbone. PA is then transferred to the inner mitochondrial membrane to continue cardiolipin synthesis. Fourth, magnesium-dependent phosphatidate cytidylyltransferase catalyzes the conversion of PA into CDP-diacylglycerol. Fifth, CDP-diacylglycerol--glycerol-3-phosphate 3-phosphatidyltransferase synthesizes phosphatidylglycerophosphate (PGP). Sixth, phosphatidylglycerophosphatase and protein-tyrosine phosphatase dephosphorylates PGP to form phosphatidylglycerol (PG). Last, cardiolipin synthase catalyzes the synthesis of cardiolipin by transferring a phosphatidyl group from a second CDP-diacylglycerol to PG. It requires a divalent metal cation cofactor.

References
PMID 15057822, PMID 22673903, PMID 15489334, PMID 15632090